De Novo Triacylglycerol Biosynthesis TG(a-25:0/i-17:0/i-18:0) (SMP0107210, PW108251)

Organism: Rattus norvegicus
Category: Metabolic

Description:
A triglyceride (TG, triacylglycerol, TAG, or triacylglyceride) is an ester derived from glycerol and three fatty acids. Triglycerides are the main constituents of body fat in humans and other animals, as well as vegetable fat. They are also present in the blood to enable the bidirectional transference of adipose fat and blood glucose from the liver, and are a major component of human skin oils (Wikipedia). De novo biosynthesis of triglycerides is also known as the phosphatidic acid pathway, and it is mainly associated with the liver and adipose tissue. All membrane-localized enzymes are coloured dark green in the image. First, dihydroxyacetone phosphate (or glycerone phosphate) from glycolysis is used by the cytosolic enzyme glycerol-3-phosphate dehydrogenase [NAD(+)] to synthesize sn-glycerol 3-phosphate. Second, the mitochondrial outer membrane enzyme glycerol-3-phosphate acyltransferase esterifies an acyl-group to the sn-1 position of sn-glycerol 3-phosphate to form 1-acyl-sn-glycerol 3-phosphate (lysophosphatidic acid or LPA). The next three steps are localized to the endoplasmic reticulum membrane. The enzyme 1-acyl-sn-glycerol-3-phosphate acyltransferase converts LPA into phosphatidic acid (1,2-diacyl-sn-glycerol 3-phosphate) by esterifying an acyl-group to the sn-2 position of the glycerol backbone. Next, magnesium-dependent phosphatidate phosphatase catalyzes the conversion of phosphatidic acid into diacylglycerol. Last, the enzyme diacylglycerol O-acyltransferase synthesizes triacylglycerol from diacylglycerol and a fatty acyl-CoA.

Reactions and transport:
1. NADH + Dihydroxyacetone phosphate + Hydrogen Ion => NAD + Glycerol 3-phosphate; enzyme: Glycerol-3-phosphate dehydrogenase [NAD(+)], cytoplasmic (Gpd1l)
2. Anteisopentacosanoyl-CoA + Glycerol 3-phosphate => Coenzyme A + LPA(a-25:0/0:0); enzyme: Glycerol-3-phosphate acyltransferase 2, mitochondrial (Gpat2)
3. Transport: LPA(a-25:0/0:0) [Mitochondrial Outer Membrane] => LPA(a-25:0/0:0) [Endoplasmic Reticulum Membrane]
4. LPA(a-25:0/0:0) + Isoheptadecanoyl-CoA => Coenzyme A + PA(a-25:0/i-17:0); enzyme: 1-acylglycerol-3-phosphate O-acyltransferase 1
5. Water + PA(a-25:0/i-17:0) => Phosphate + DG(a-25:0/i-17:0/0:0); enzyme: Lipin 2
6. Isooctadecanoyl-CoA + DG(a-25:0/i-17:0/0:0) => Coenzyme A + TG(a-25:0/i-17:0/i-18:0); enzyme: Diacylglycerol O-acyltransferase (Dgat1)

Linked pathways:
Glycolysis via Dihydroxyacetone phosphate

Proteins:
Glycerol-3-phosphate dehydrogenase [NAD(+)] (Gpd1l, D3ZAP9); Glycerol-3-phosphate acyltransferase 2, mitochondrial (Gpat2, D3ZI76); 1-acylglycerol-3-phosphate O-acyltransferase 1; Lipin 2; Diacylglycerol O-acyltransferase 1 (Dgat1, Q9ERM3)

Metabolites:
Anteisopentacosanoyl-CoA; Coenzyme A; DG(a-25:0/i-17:0/0:0); Dihydroxyacetone phosphate; Glycerol 3-phosphate; Hydrogen Ion; Isoheptadecanoyl-CoA; Isooctadecanoyl-CoA; LPA(a-25:0/0:0); NAD; NADH; PA(a-25:0/i-17:0); Phosphate; TG(a-25:0/i-17:0/i-18:0); Water